GCA_003697165.2 (dienerlab/2026_strain_course): adenosine ribonucleotides de novo biosynthesis
Organism: an organism or community that the file does not name
5 reactions and 3 genes.

1. ATP:AMP phosphotransferase (rxn00097_c0), EC 2.7.4.3
   H+ + ATP + AMP <=> 2 ADP  (cytosol)
   Genes: CP033092_2_3327

2. IMP:L-aspartate ligase (GDP-forming) (rxn00838_c0), EC 6.3.4.4
   GTP + L-Aspartate + IMP => Phosphate + 2 H+ + GDP + Adenylosuccinate  (cytosol)
   Genes: CP033092_2_4014

3. N6-(1,2-dicarboxyethyl)AMP AMP-lyase (fumarate-forming) (rxn00800_c0), EC 4.3.2.2
   Adenylosuccinate <=> AMP + Fumarate  (cytosol)
   Genes: CP033092_2_2752

4. 1-(5'-Phosphoribosyl)-5-amino-4-(N-succinocarboxamide)-imidazole AMP-lyase (rxn03136_c0), EC 4.3.2.2
   SAICAR <=> H+ + Fumarate + AICAR  (cytosol)
   Genes: CP033092_2_2752

5. ATP:dAMP phosphotransferase (rxn01127_c0), EC 2.7.4.3
   H+ + ATP + dAMP <=> ADP + dADP  (cytosol)
   Genes: CP033092_2_3327

Genes: CP033092_2_3327, CP033092_2_2752, CP033092_2_4014